One subsystem of Andres (Talon-Jost/SynCom), a genome-scale metabolic model of an organism or community that the file does not name: 33 reactions and 5 genes.

1. Butanoate:CoA ligase (AMP-forming), EC 6.2.1.3
   ATP + CoA + Butyrate => PPi + H+ + AMP + Butyryl-CoA  (cytosol)
   Genes: gnl_DSMZ_unitig_0_quiver_consensus_3200476_3202149 or gnl_DSMZ_unitig_0_quiver_consensus_4565180_4563591 or gnl_DSMZ_unitig_0_quiver_consensus_5015478_5013751 or gnl_DSMZ_unitig_0_quiver_consensus_5258049_5256388 or gnl_DSMZ_unitig_0_quiver_consensus_5260070_5258406

2. Palmitate:CoA ligase (AMP-forming), EC 6.2.1.3
   ATP + CoA + Palmitate => PPi + H+ + AMP + Palmitoyl-CoA  (cytosol)
   Genes: gnl_DSMZ_unitig_0_quiver_consensus_3200476_3202149 or gnl_DSMZ_unitig_0_quiver_consensus_4565180_4563591 or gnl_DSMZ_unitig_0_quiver_consensus_5015478_5013751 or gnl_DSMZ_unitig_0_quiver_consensus_5258049_5256388 or gnl_DSMZ_unitig_0_quiver_consensus_5260070_5258406

3. FACOAL140(ISO), EC 6.2.1.3
   ATP + CoA + fa1 => PPi + AMP + fa1coa  (cytosol)
   Genes: gnl_DSMZ_unitig_0_quiver_consensus_3200476_3202149 or gnl_DSMZ_unitig_0_quiver_consensus_4565180_4563591 or gnl_DSMZ_unitig_0_quiver_consensus_5015478_5013751 or gnl_DSMZ_unitig_0_quiver_consensus_5258049_5256388 or gnl_DSMZ_unitig_0_quiver_consensus_5260070_5258406

4. FACOAL150(anteiso), EC 6.2.1.3
   ATP + CoA + fa4 => PPi + AMP + fa4coa  (cytosol)
   Genes: gnl_DSMZ_unitig_0_quiver_consensus_3200476_3202149 or gnl_DSMZ_unitig_0_quiver_consensus_4565180_4563591 or gnl_DSMZ_unitig_0_quiver_consensus_5015478_5013751 or gnl_DSMZ_unitig_0_quiver_consensus_5258049_5256388 or gnl_DSMZ_unitig_0_quiver_consensus_5260070_5258406

5. FACOAL150(ISO), EC 6.2.1.3
   ATP + CoA + fa3 => PPi + AMP + fa3coa  (cytosol)
   Genes: gnl_DSMZ_unitig_0_quiver_consensus_3200476_3202149 or gnl_DSMZ_unitig_0_quiver_consensus_4565180_4563591 or gnl_DSMZ_unitig_0_quiver_consensus_5015478_5013751 or gnl_DSMZ_unitig_0_quiver_consensus_5258049_5256388 or gnl_DSMZ_unitig_0_quiver_consensus_5260070_5258406

6. FACOAL160(ISO), EC 6.2.1.3
   ATP + CoA + fa6 => PPi + AMP + fa6coa  (cytosol)
   Genes: gnl_DSMZ_unitig_0_quiver_consensus_3200476_3202149 or gnl_DSMZ_unitig_0_quiver_consensus_4565180_4563591 or gnl_DSMZ_unitig_0_quiver_consensus_5015478_5013751 or gnl_DSMZ_unitig_0_quiver_consensus_5258049_5256388 or gnl_DSMZ_unitig_0_quiver_consensus_5260070_5258406

7. FACOAL170(anteiso), EC 6.2.1.3
   ATP + CoA + fa12 => PPi + AMP + fa12coa  (cytosol)
   Genes: gnl_DSMZ_unitig_0_quiver_consensus_3200476_3202149 or gnl_DSMZ_unitig_0_quiver_consensus_4565180_4563591 or gnl_DSMZ_unitig_0_quiver_consensus_5015478_5013751 or gnl_DSMZ_unitig_0_quiver_consensus_5258049_5256388 or gnl_DSMZ_unitig_0_quiver_consensus_5260070_5258406

8. FACOAL170(ISO), EC 6.2.1.3
   ATP + CoA + fa11 => PPi + AMP + fa11coa  (cytosol)
   Genes: gnl_DSMZ_unitig_0_quiver_consensus_3200476_3202149 or gnl_DSMZ_unitig_0_quiver_consensus_4565180_4563591 or gnl_DSMZ_unitig_0_quiver_consensus_5015478_5013751 or gnl_DSMZ_unitig_0_quiver_consensus_5258049_5256388 or gnl_DSMZ_unitig_0_quiver_consensus_5260070_5258406

9. acyl-coenzyme A ligase, EC 6.2.1.3
   ATP + CoA + Myristic acid => PPi + H+ + AMP + Myristoyl-CoA  (cytosol)
   Genes: gnl_DSMZ_unitig_0_quiver_consensus_3200476_3202149 or gnl_DSMZ_unitig_0_quiver_consensus_4565180_4563591 or gnl_DSMZ_unitig_0_quiver_consensus_5015478_5013751 or gnl_DSMZ_unitig_0_quiver_consensus_5258049_5256388 or gnl_DSMZ_unitig_0_quiver_consensus_5260070_5258406

10. fatty-acid-CoA ligase (decanoate transport via vectoral Co-A coupling), EC 6.2.1.3
   ATP [cytosol] + CoA [cytosol] + H+ [extracellular space] + Decanoate [extracellular space] => PPi [cytosol] + 2 H+ [cytosol] + AMP [cytosol] + Decanoyl-CoA [cytosol]
   Genes: gnl_DSMZ_unitig_0_quiver_consensus_3200476_3202149 or gnl_DSMZ_unitig_0_quiver_consensus_4565180_4563591 or gnl_DSMZ_unitig_0_quiver_consensus_5015478_5013751 or gnl_DSMZ_unitig_0_quiver_consensus_5258049_5256388 or gnl_DSMZ_unitig_0_quiver_consensus_5260070_5258406

11. fatty-acid-CoA ligase (dodecanoate transport via vectoral Co-A coupling), EC 6.2.1.3
   ATP [cytosol] + CoA [cytosol] + H+ [extracellular space] + ddca [extracellular space] => PPi [cytosol] + 2 H+ [cytosol] + AMP [cytosol] + Lauroyl-CoA [cytosol]
   Genes: gnl_DSMZ_unitig_0_quiver_consensus_3200476_3202149 or gnl_DSMZ_unitig_0_quiver_consensus_4565180_4563591 or gnl_DSMZ_unitig_0_quiver_consensus_5015478_5013751 or gnl_DSMZ_unitig_0_quiver_consensus_5258049_5256388 or gnl_DSMZ_unitig_0_quiver_consensus_5260070_5258406

12. fatty-acid-CoA ligase (tetradecanoate transport via vectoral Co-A coupling), EC 6.2.1.3
   ATP [cytosol] + CoA [cytosol] + H+ [extracellular space] + Myristic acid [extracellular space] => PPi [cytosol] + 2 H+ [cytosol] + AMP [cytosol] + Myristoyl-CoA [cytosol]
   Genes: gnl_DSMZ_unitig_0_quiver_consensus_3200476_3202149 or gnl_DSMZ_unitig_0_quiver_consensus_4565180_4563591 or gnl_DSMZ_unitig_0_quiver_consensus_5015478_5013751 or gnl_DSMZ_unitig_0_quiver_consensus_5258049_5256388 or gnl_DSMZ_unitig_0_quiver_consensus_5260070_5258406

13. fatty-acid-CoA ligase (tetradecenoate transport via vectoral Co-A coupling), EC 6.2.1.3
   ATP [cytosol] + CoA [cytosol] + H+ [extracellular space] + tetradecenoate [extracellular space] => PPi [cytosol] + H+ [cytosol] + AMP [cytosol] + Tetradecenoyl-CoA [cytosol]
   Genes: gnl_DSMZ_unitig_0_quiver_consensus_3200476_3202149 or gnl_DSMZ_unitig_0_quiver_consensus_4565180_4563591 or gnl_DSMZ_unitig_0_quiver_consensus_5015478_5013751 or gnl_DSMZ_unitig_0_quiver_consensus_5258049_5256388 or gnl_DSMZ_unitig_0_quiver_consensus_5260070_5258406

14. fatty-acid-CoA ligase (hexadecanoate transport via vectoral Co-A coupling), EC 6.2.1.3
   ATP [cytosol] + CoA [cytosol] + H+ [extracellular space] + Palmitate [extracellular space] => PPi [cytosol] + 2 H+ [cytosol] + AMP [cytosol] + Palmitoyl-CoA [cytosol]
   Genes: gnl_DSMZ_unitig_0_quiver_consensus_3200476_3202149 or gnl_DSMZ_unitig_0_quiver_consensus_4565180_4563591 or gnl_DSMZ_unitig_0_quiver_consensus_5015478_5013751 or gnl_DSMZ_unitig_0_quiver_consensus_5258049_5256388 or gnl_DSMZ_unitig_0_quiver_consensus_5260070_5258406

15. fatty-acid-CoA ligase (hexadecenoate transport via vectoral Co-A coupling), EC 6.2.1.3
   ATP [cytosol] + CoA [cytosol] + H+ [extracellular space] + hexadecenoate [extracellular space] => PPi [cytosol] + H+ [cytosol] + AMP [cytosol] + Hexadecenoyl-CoA [cytosol]
   Genes: gnl_DSMZ_unitig_0_quiver_consensus_3200476_3202149 or gnl_DSMZ_unitig_0_quiver_consensus_4565180_4563591 or gnl_DSMZ_unitig_0_quiver_consensus_5015478_5013751 or gnl_DSMZ_unitig_0_quiver_consensus_5258049_5256388 or gnl_DSMZ_unitig_0_quiver_consensus_5260070_5258406

16. fatty-acid-CoA ligase (octadecanoate transport via vectoral Co-A coupling), EC 6.2.1.3
   ATP [cytosol] + CoA [cytosol] + H+ [extracellular space] + ocdca [extracellular space] => PPi [cytosol] + 2 H+ [cytosol] + AMP [cytosol] + strcoa [cytosol]
   Genes: gnl_DSMZ_unitig_0_quiver_consensus_3200476_3202149 or gnl_DSMZ_unitig_0_quiver_consensus_4565180_4563591 or gnl_DSMZ_unitig_0_quiver_consensus_5015478_5013751 or gnl_DSMZ_unitig_0_quiver_consensus_5258049_5256388 or gnl_DSMZ_unitig_0_quiver_consensus_5260070_5258406

17. fatty-acid-CoA ligase (octadecenoate transport via vectoral Co-A coupling), EC 6.2.1.3
   ATP [cytosol] + CoA [cytosol] + H+ [extracellular space] + octadecenoate [extracellular space] => PPi [cytosol] + H+ [cytosol] + AMP [cytosol] + Octadecenoyl-CoA [cytosol]
   Genes: gnl_DSMZ_unitig_0_quiver_consensus_3200476_3202149 or gnl_DSMZ_unitig_0_quiver_consensus_4565180_4563591 or gnl_DSMZ_unitig_0_quiver_consensus_5015478_5013751 or gnl_DSMZ_unitig_0_quiver_consensus_5258049_5256388 or gnl_DSMZ_unitig_0_quiver_consensus_5260070_5258406

18. fatty-acid-CoA ligase (hexanoate transport via vectoral Co-A coupling), EC 6.2.1.3
   ATP [cytosol] + CoA [cytosol] + H+ [extracellular space] + Hexanoate [extracellular space] => PPi [cytosol] + 2 H+ [cytosol] + AMP [cytosol] + Hexanoyl-CoA [cytosol]
   Genes: gnl_DSMZ_unitig_0_quiver_consensus_3200476_3202149 or gnl_DSMZ_unitig_0_quiver_consensus_4565180_4563591 or gnl_DSMZ_unitig_0_quiver_consensus_5015478_5013751 or gnl_DSMZ_unitig_0_quiver_consensus_5258049_5256388 or gnl_DSMZ_unitig_0_quiver_consensus_5260070_5258406

19. fatty-acid-CoA ligase (octanoate transport via vectoral Co-A coupling), EC 6.2.1.3
   ATP [cytosol] + CoA [cytosol] + H+ [extracellular space] + octanoate [extracellular space] => PPi [cytosol] + 2 H+ [cytosol] + AMP [cytosol] + Octanoyl-CoA [cytosol]
   Genes: gnl_DSMZ_unitig_0_quiver_consensus_3200476_3202149 or gnl_DSMZ_unitig_0_quiver_consensus_4565180_4563591 or gnl_DSMZ_unitig_0_quiver_consensus_5015478_5013751 or gnl_DSMZ_unitig_0_quiver_consensus_5258049_5256388 or gnl_DSMZ_unitig_0_quiver_consensus_5260070_5258406

20. octanoyl-CoA ligase, EC 6.2.1.3
   ATP + CoA + octanoate => PPi + H+ + AMP + Octanoyl-CoA  (cytosol)
   Genes: gnl_DSMZ_unitig_0_quiver_consensus_3200476_3202149 or gnl_DSMZ_unitig_0_quiver_consensus_4565180_4563591 or gnl_DSMZ_unitig_0_quiver_consensus_5015478_5013751 or gnl_DSMZ_unitig_0_quiver_consensus_5258049_5256388 or gnl_DSMZ_unitig_0_quiver_consensus_5260070_5258406

21. fatty-acid--CoA ligase (octadecynoate), EC 6.2.1.3
   ATP + CoA + octadecynoate => PPi + AMP + Octadecynoyl-CoA  (cytosol)
   Genes: gnl_DSMZ_unitig_0_quiver_consensus_3200476_3202149 or gnl_DSMZ_unitig_0_quiver_consensus_4565180_4563591 or gnl_DSMZ_unitig_0_quiver_consensus_5015478_5013751 or gnl_DSMZ_unitig_0_quiver_consensus_5258049_5256388 or gnl_DSMZ_unitig_0_quiver_consensus_5260070_5258406

22. acyl-coenzyme A ligase, EC 6.2.1.3
   ATP + CoA + ocdca => PPi + H+ + AMP + strcoa  (cytosol)
   Genes: gnl_DSMZ_unitig_0_quiver_consensus_3200476_3202149 or gnl_DSMZ_unitig_0_quiver_consensus_4565180_4563591 or gnl_DSMZ_unitig_0_quiver_consensus_5015478_5013751 or gnl_DSMZ_unitig_0_quiver_consensus_5258049_5256388 or gnl_DSMZ_unitig_0_quiver_consensus_5260070_5258406

23. acyl-coenzyme A ligase, EC 6.2.1.3
   ATP + CoA + ddca => PPi + H+ + AMP + Lauroyl-CoA  (cytosol)
   Genes: gnl_DSMZ_unitig_0_quiver_consensus_3200476_3202149 or gnl_DSMZ_unitig_0_quiver_consensus_4565180_4563591 or gnl_DSMZ_unitig_0_quiver_consensus_5015478_5013751 or gnl_DSMZ_unitig_0_quiver_consensus_5258049_5256388 or gnl_DSMZ_unitig_0_quiver_consensus_5260070_5258406

24. fatty-acid--CoA ligase (decanoate), peroxisomal, EC 6.2.1.3
   ATP + CoA + Decanoate => PPi + H+ + AMP + Decanoyl-CoA  (cytosol)
   Genes: gnl_DSMZ_unitig_0_quiver_consensus_3200476_3202149 or gnl_DSMZ_unitig_0_quiver_consensus_4565180_4563591 or gnl_DSMZ_unitig_0_quiver_consensus_5015478_5013751 or gnl_DSMZ_unitig_0_quiver_consensus_5258049_5256388 or gnl_DSMZ_unitig_0_quiver_consensus_5260070_5258406

25. fatty-acid--CoA ligase (Iso-C16:1), EC 6.2.1.3
   ATP + CoA + Fatty acid (Iso-C16:1) <=> PPi + H+ + AMP + Iso-C16:1 CoA  (cytosol)
   Genes: gnl_DSMZ_unitig_0_quiver_consensus_3200476_3202149 or gnl_DSMZ_unitig_0_quiver_consensus_4565180_4563591 or gnl_DSMZ_unitig_0_quiver_consensus_5015478_5013751 or gnl_DSMZ_unitig_0_quiver_consensus_5258049_5256388 or gnl_DSMZ_unitig_0_quiver_consensus_5260070_5258406

26. fatty-acid--CoA ligase (anteiso-C17:1), EC 6.2.1.3
   ATP + CoA + Fatty acid (Anteiso-C17:1) <=> PPi + H+ + AMP + Anteiso-C17:1 CoA  (cytosol)
   Genes: gnl_DSMZ_unitig_0_quiver_consensus_3200476_3202149 or gnl_DSMZ_unitig_0_quiver_consensus_4565180_4563591 or gnl_DSMZ_unitig_0_quiver_consensus_5015478_5013751 or gnl_DSMZ_unitig_0_quiver_consensus_5258049_5256388 or gnl_DSMZ_unitig_0_quiver_consensus_5260070_5258406

27. fatty-acid--CoA ligase (Iso-C17:1), EC 6.2.1.3
   ATP + CoA + Fatty acid (Iso-C17:1) <=> PPi + H+ + AMP + Iso-C17:1 CoA  (cytosol)
   Genes: gnl_DSMZ_unitig_0_quiver_consensus_3200476_3202149 or gnl_DSMZ_unitig_0_quiver_consensus_4565180_4563591 or gnl_DSMZ_unitig_0_quiver_consensus_5015478_5013751 or gnl_DSMZ_unitig_0_quiver_consensus_5258049_5256388 or gnl_DSMZ_unitig_0_quiver_consensus_5260070_5258406

28. fatty-acid--CoA ligase (Iso-C14:0), EC 6.2.1.3
   ATP + CoA + fa1 => PPi + AMP + Iso-C14:0 CoA  (cytosol)
   Genes: gnl_DSMZ_unitig_0_quiver_consensus_3200476_3202149 or gnl_DSMZ_unitig_0_quiver_consensus_4565180_4563591 or gnl_DSMZ_unitig_0_quiver_consensus_5015478_5013751 or gnl_DSMZ_unitig_0_quiver_consensus_5258049_5256388 or gnl_DSMZ_unitig_0_quiver_consensus_5260070_5258406

29. fatty-acid--CoA ligase (anteiso-C15:0), EC 6.2.1.3
   ATP + CoA + fa4 => PPi + AMP + Anteiso-C15:0 CoA  (cytosol)
   Genes: gnl_DSMZ_unitig_0_quiver_consensus_3200476_3202149 or gnl_DSMZ_unitig_0_quiver_consensus_4565180_4563591 or gnl_DSMZ_unitig_0_quiver_consensus_5015478_5013751 or gnl_DSMZ_unitig_0_quiver_consensus_5258049_5256388 or gnl_DSMZ_unitig_0_quiver_consensus_5260070_5258406

30. fatty-acid--CoA ligase (Iso-C15:0), EC 6.2.1.3
   ATP + CoA + fa3 => PPi + AMP + Iso-C15:0 CoA  (cytosol)
   Genes: gnl_DSMZ_unitig_0_quiver_consensus_3200476_3202149 or gnl_DSMZ_unitig_0_quiver_consensus_4565180_4563591 or gnl_DSMZ_unitig_0_quiver_consensus_5015478_5013751 or gnl_DSMZ_unitig_0_quiver_consensus_5258049_5256388 or gnl_DSMZ_unitig_0_quiver_consensus_5260070_5258406

31. fatty-acid--CoA ligase (Iso-C16:0), EC 6.2.1.3
   ATP + CoA + fa6 => PPi + AMP + Iso-C16:0 CoA  (cytosol)
   Genes: gnl_DSMZ_unitig_0_quiver_consensus_3200476_3202149 or gnl_DSMZ_unitig_0_quiver_consensus_4565180_4563591 or gnl_DSMZ_unitig_0_quiver_consensus_5015478_5013751 or gnl_DSMZ_unitig_0_quiver_consensus_5258049_5256388 or gnl_DSMZ_unitig_0_quiver_consensus_5260070_5258406

32. fatty-acid--CoA ligase (Iso-C17:0), EC 6.2.1.3
   ATP + CoA + fa11 => PPi + AMP + Iso-C17:0 CoA  (cytosol)
   Genes: gnl_DSMZ_unitig_0_quiver_consensus_3200476_3202149 or gnl_DSMZ_unitig_0_quiver_consensus_4565180_4563591 or gnl_DSMZ_unitig_0_quiver_consensus_5015478_5013751 or gnl_DSMZ_unitig_0_quiver_consensus_5258049_5256388 or gnl_DSMZ_unitig_0_quiver_consensus_5260070_5258406

33. acyl coa transferase (c18:1(c9)), EC 6.2.1.3
   ATP + CoA + Oleate => PPi + H+ + AMP + cis-octadec-9-enoyl-coa  (cytosol)
   Genes: gnl_DSMZ_unitig_0_quiver_consensus_3200476_3202149 or gnl_DSMZ_unitig_0_quiver_consensus_4565180_4563591 or gnl_DSMZ_unitig_0_quiver_consensus_5015478_5013751 or gnl_DSMZ_unitig_0_quiver_consensus_5258049_5256388 or gnl_DSMZ_unitig_0_quiver_consensus_5260070_5258406

Subsystem: wax esters biosynthesis II